Transport, solvent extrusion in Pseudomonas putida KT2440
Subsystem of m9-EX_glc_e7.44-EX_h2o2_e0.5-oxidative_stress_60minContext_Model (extrevaro/e-merlin), a genome-scale metabolic model of Pseudomonas putida KT2440. It holds 20 reactions and 14 genes.
The model file names no subsystems; reactions are grouped by the subsystem or pathway that their identifiers have in BiGG, VMH, KEGG or MetaCyc, so a group may be only a fragment of its pathway.

reaction | equation | compartment | EC | gene rule | PMID
APCt5: Ampicilin  transport out via proton antiport TtgABC system  cytoplasmexternal | Ampicillin [cytosol] + H+ [periplasm] -> Ampicillin [extracellular space] + H+ [cytosol] | several | - | (PP_0958 and PP_0959 and PP_0960) or (PP_1384 and PP_1385 and PP_1386) | -
APCt6: Ampicilin  transport out via proton antiport TtgABC system  periplasmexternal | Ampicillin [periplasm] + H+ [periplasm] -> Ampicillin [extracellular space] + H+ [cytosol] | several | - | (PP_0958 and PP_0959 and PP_0960) or (PP_1384 and PP_1385 and PP_1386) | -
FALDtpp2: Formaldehyde extrusion  pp | Formaldehyde [cytosol] + H+ [periplasm] -> Formaldehyde [periplasm] + H+ [cytosol] | several | - | PP_2647 or PP_3658 | -
IND3ACtpp: Indole 3 acetic acid export  periplasm | H+ [periplasm] + Indole 3 acetate C10H8NO2 [cytosol] -> H+ [cytosol] + Indole 3 acetate C10H8NO2 [periplasm] | several | - | PP_0926 or PP_3561 | -
INDOLEt5: Indole transport out via proton antiport  cytosolexternal | H+ [periplasm] + Indole [cytosol] -> H+ [cytosol] + Indole [extracellular space] | several | - | (PP_0958 and PP_0959 and PP_0960) or (PP_1384 and PP_1385 and PP_1386) | -
INDOLEt6: Indole transport out via proton antiport  periplasmexternal | H+ [periplasm] + Indole [periplasm] -> H+ [cytosol] + Indole [extracellular space] | several | - | (PP_0958 and PP_0959 and PP_0960) or (PP_1384 and PP_1385 and PP_1386) | -
MXYLt5: M xylene  transport out via proton antiport  cytosolexternal | H+ [periplasm] + M-Xylene [cytosol] -> H+ [cytosol] + M-Xylene [extracellular space] | several | - | (PP_0958 and PP_0959 and PP_0960) or (PP_1384 and PP_1385 and PP_1386) | -
MXYLt6: M xylene transport out via proton antiport  periplasmexternal | H+ [periplasm] + M-Xylene [periplasm] -> H+ [cytosol] + M-Xylene [extracellular space] | several | - | (PP_0958 and PP_0959 and PP_0960) or (PP_1384 and PP_1385 and PP_1386) | -
OXYLt5: O xylene transport out via proton antiport  cytosolexternal | H+ [periplasm] + O methyltoluene [cytosol] -> H+ [cytosol] + O methyltoluene [extracellular space] | several | - | (PP_0958 and PP_0959 and PP_0960) or (PP_1384 and PP_1385 and PP_1386) | -
OXYLt6: O xylene transport out via proton antiport  periplasmexternal | H+ [periplasm] + O methyltoluene [periplasm] -> H+ [cytosol] + O methyltoluene [extracellular space] | several | - | (PP_0958 and PP_0959 and PP_0960) or (PP_1384 and PP_1385 and PP_1386) | -
PEALtabc: Phenylethanol extrusiont via ABC system | ATP C10H12N5O13P3 [cytosol] + H2O [cytosol] + Phenylethyl alcohol [cytosol] -> ADP C10H12N5O10P2 [cytosol] + H+ [cytosol] + Phosphate [cytosol] + Phenylethyl alcohol [extracellular space] | several | - | PP_2667 and PP_2668 and PP_2669 | -
PXYLt5: P xylene  transport out via proton antiport  cytosolexternal | H+ [periplasm] + P-methyltoluene [cytosol] -> H+ [cytosol] + P-methyltoluene [extracellular space] | several | - | (PP_0958 and PP_0959 and PP_0960) or (PP_1384 and PP_1385 and PP_1386) | -
PXYLt6: P xylene transport out via proton antiport  periplasmexternal | H+ [periplasm] + P-methyltoluene [periplasm] -> H+ [cytosol] + P-methyltoluene [extracellular space] | several | - | (PP_0958 and PP_0959 and PP_0960) or (PP_1384 and PP_1385 and PP_1386) | -
TOLt5: Toluene  transport out via proton antiport  cytosolexternal | H+ [periplasm] + Toluene [cytosol] -> H+ [cytosol] + Toluene [extracellular space] | several | - | (PP_0958 and PP_0959 and PP_0960) or (PP_1384 and PP_1385 and PP_1386) | -
TOLt7: Toluene  transport out via proton antiport  cytosolperiplasm | H+ [periplasm] + Toluene [cytosol] -> H+ [cytosol] + Toluene [periplasm] | several | - | PP_3588 | -
TOLt6: Toluene transport out via proton antiport  periplasmexternal | H+ [periplasm] + Toluene [periplasm] -> H+ [cytosol] + Toluene [extracellular space] | several | - | (PP_0958 and PP_0959 and PP_0960) or (PP_1384 and PP_1385 and PP_1386) | -
TTRCYCt5: Tetracycline transport via TtgABC  system | H+ [periplasm] + Tetracycline [cytosol] -> H+ [cytosol] + Tetracycline [extracellular space] | several | - | (PP_0958 and PP_0959 and PP_0960) or (PP_1384 and PP_1385 and PP_1386) | -
TTRCYCt7pp: Tetracycline Efflux  MSF | H+ [periplasm] + Tetracycline [cytosol] -> H+ [cytosol] + Tetracycline [periplasm] | several | - | PP_3588 | -
CMt2ex: Chloramphenicol extrusion | Chloramphenicol [cytosol] + H+ [periplasm] -> Chloramphenicol [extracellular space] + H+ [cytosol] | several | - | (PP_0958 and PP_0959 and PP_0960) or (PP_1384 and PP_1385 and PP_1386) | -
CMtexabc: Chloramphenicol extrusion via ABC system | ATP C10H12N5O13P3 [cytosol] + Chloramphenicol [cytosol] + H2O [cytosol] -> ADP C10H12N5O10P2 [cytosol] + Chloramphenicol [extracellular space] + H+ [cytosol] + Phosphate [cytosol] | several | - | PP_2667 and PP_2668 and PP_2669 | -